Purine metabolism (De novo) in an organism or community that the file does not name
Subsystem of SRR9219915.asm1 (Gibbons-Lab/2021_microbiome_course_data), a genome-scale metabolic model of an organism or community that the file does not name. It holds 3 reactions and 4 genes.
The model file names no subsystems; reactions are grouped by the subsystem or pathway that their identifiers have in BiGG, VMH, KEGG or MetaCyc, so a group may be only a fragment of its pathway.

1. Phosphoribosylamine---glycine ligase, EC 6.3.4.13
   ATP + Glycine + 5-Phospho-beta-D-ribosylamine ⇌ ADP + N1-(5-Phospho-D-ribosyl)glycinamide + H+ + Phosphate  (cytosol)
   Genes: k141_27_507

2. Phosphoribosylformylglycinamidine cyclo-ligase, EC 6.3.3.1
   ATP + 2-(Formamido)-N1-(5-phospho-D-ribosyl)acetamidine → ADP + 5-amino-1-(5-phospho-D-ribosyl)imidazole + Phosphate + H+  (cytosol)
   Genes: k141_27_506

3. Phosphoribosylaminoimidazole carboxylase  ATP dependent
   5-amino-1-(5-phospho-D-ribosyl)imidazole + ATP + CO2 + H2O → 5-amino-1-(5-phospho-D-ribosyl)imidazole-4-carboxylate + ADP + 2 H+ + Phosphate  (cytosol)
   Genes: k141_27_516 and k141_27_517